Boundary conditions - essential amino acids in Homo sapiens
Subsystem of S1SBMLmodel (csiharath/Mitocore_Calpainopathy), a genome-scale metabolic model of Homo sapiens. It holds 9 reactions.

reaction | equation | compartment | EC | gene rule | PMID
HIStiDF L-histidine transport via diffusion (extracellular to cytosol) | L-Histidine [external] => L-Histidine [cytosol] | several | - | - | -
ILEtec L-isoleucine transport via diffusion (extracellular to cytosol) | L-Isoleucine [external] => L-Isoleucine [cytosol] | several | - | - | -
LEUtec L-leucine transport via diffusion (extracellular to cytosol) | L-Leucine [external] => L-Leucine [cytosol] | several | - | - | -
LYStiDF L-lysine transport via diffusion (extracellular to cytosol) | L-Lysine [external] => L-Lysine [cytosol] | several | - | - | -
METtec L-methionine transport via diffusion (extracellular to cytosol) | L-Methionine [external] => L-Methionine [cytosol] | several | - | - | -
PHEtec L-phenylalanine transport via diffusion (extracellular to cytosol) | L-Phenylalanine [external] => L-Phenylalanine [cytosol] | several | - | - | -
r2534 L-threonine transport | L-Threonine [external] => L-Threonine [cytosol] | several | - | - | -
TRPt L-tryptophan transport | L-Tryptophan [external] => L-Tryptophan [cytosol] | several | - | - | -
VALtec L-valine transport via diffusion (extracellular to cytosol) | L-Valine [external] => L-Valine [cytosol] | several | - | - | -